Central Metabolism in an organism or community that the file does not name
Subsystem of SRR9205657.asm1 (Gibbons-Lab/2021_microbiome_course_data), a genome-scale metabolic model of an organism or community that the file does not name. It holds 6 reactions and 8 genes.
The model file names no subsystems; reactions are grouped by the subsystem or pathway that their identifiers have in BiGG, VMH, KEGG or MetaCyc, so a group may be only a fragment of its pathway.

- 3-Hydroxypropanal + H+ + NADH <-> 1,3-Propanediol + NAD+ in the cytosol. 1,3-propanediol dehydrogenase (EC 1.1.1.202), encoded by k141_128_31.
- Butanoyl-CoA <-> Isobutyryl-CoA in the cytosol. Isobutyryl-CoA mutase (EC 5.4.99.13), encoded by k141_8_83.
- Myo-Inositol + NAD+ -> 2-Inosose + H+ + NADH in the cytosol. Inositol 2-dehydrogenase (EC 1.1.1.18), encoded by k141_29_103.
- Acetoacetate + Succinyl-CoA <-> Acetoacetyl-CoA + Succinate in the cytosol. 3-oxoacid CoA-transferase (Succinyl-CoA: acetoacetate) (EC 2.8.3.5), encoded by k141_123_83.
- 2 H+ [periplasm] + Menaquinone 8 [cytosol] + Succinate [cytosol] -> Fumarate [cytosol] + 2 H+ [cytosol] + Menaquinol 8 [cytosol]. Fumarate reductase / succinate dehydrogenase (irreversible) (periplasmic, membrane potential dissipating), encoded by k141_162_4 and k141_162_5 and k141_162_6.
- ATP + Phosphate + Pyruvate -> AMP + H+ + Phosphoenolpyruvate + Diphosphate in the cytosol. Pyruvate,phosphate dikinase. (EC 2.7.9.1), encoded by k141_98_7.

Genes: k141_128_31, k141_162_4, k141_162_5, k141_162_6, k141_8_83, k141_29_103, k141_123_83, k141_98_7